One subsystem of 861.5 (emmamglass/PATHGENN), a genome-scale metabolic model of Fusobacterium ulcerans: 9 reactions and 13 genes.
The model file names no subsystems; reactions are grouped by the subsystem or pathway that their identifiers have in BiGG, VMH, KEGG or MetaCyc, so a group may be only a fragment of its pathway.
Identifiers like ful:C4N20_13620 are KEGG genes, often of other species, which seem to stand in for this genome's matching genes.

1. (3R)-3-Hydroxybutanoyl-CoA hydro-lyase, EC 4.2.1.55
   (R)-3-Hydroxybutanoyl-CoA <=> H2O + Crotonyl-CoA  (cytosol)
   Genes: ful:C4N20_13620 or ful:C4N20_10240

2. Glycolate dehydrogenase (NAD), EC 1.1.1.26, 1.1.1.29, 1.1.99.14
   Glycolate + NAD <=> Glyoxalate + NADH + H+  (cytosol)
   Genes: ful:C4N20_09855

3. Glyoxylate Reductase (Nadp+), EC 1.1.1.26, 1.1.1.79
   NADP + Glycolate <=> NADPH + Glyoxalate + H+  (cytosol)
   Genes: halu:HUG12_08345

4. 2-Keto-4-Hydroxyglutaric Aldolase, EC 4.1.3.16, 4.1.3.42
   4-Hydroxy-2-oxoglutarate <=> Pyruvate + Glyoxalate  (cytosol)
   Genes: ful:C4N20_11185 or ful:C4N20_08820

5. Formyltetrahydrofolate Hydrolase, EC 3.5.1.10
   H2O + 10-Formyltetrahydrofolate <=> Formate + H+ + Tetrahydrofolate  (cytosol)
   Genes: hae:halTADL_3051

6. Nad+ Oxidoreductase, EC 1.17.1.9, 1.2.1.2
   NAD + Formate => NADH + CO2  (cytosol)
   Genes: hth:HTH_1680 or tos:Theos_1375 or mkc:kam1_1224

7. (S)-2-Hydroxy-Acid Oxidase, EC 1.1.3.15
   O2 + Glycolate => H2O2 + Glyoxalate  (cytosol)
   Genes: bts:Btus_1991 or sted:SPTER_04230

8. (R)-Glycerate:NADP+ oxidoreductase, EC 1.1.1.60
   NADP + Glycerate <=> Tartronate semialdehyde + NADPH + H+  (cytosol)
   Genes: thl:TEH_05280

9. 2-Hydroxy-3-Oxopropionate Reductase, EC 1.1.1.60
   NAD + Glycerate <=> NADH + H+ + Tartronate semialdehyde  (cytosol)
   Genes: thl:TEH_05280

Subsystem: Glyoxylate and dicarboxylate metabolism